A KEGG organism pathway
Organism: Canis lupus dingo (dingo) (Eukaryotes > Animals > Mammals > Carnivora)
The steps and any description are KEGG's general ones. This genome's genes are matched to them by orthology.

Interactions and regulation (reference wiring, genes placed by orthology)
* PRNP changes state to PRNP.
* PRNP binds NCAM2/NCAM1 and LAMC1.
* PRNP activates STIP1 and FYN.
* PRNP indirectly activates SOD1.
* PRNP indirectly inhibits BAX.
* STIP1 activates 3',5'-Cyclic AMP.
* 3',5'-Cyclic AMP activates PRKACB/PRKACA.
* PRNP binds HSPA5.
* Calcium cation activates PPP3CA group (PPP3CA, PPP3CB, PPP3CC, PPP3R2, PPP3R1).
* PPP3CA group activates BAD by dephosphorylation.
* PRNP inhibits HSPA5.
* PRNP indirectly activates RYR1/RYR2/RYR3 and ITPR1/ITPR2/ITPR3.
* HSPA5 inhibits EIF2AK3.
* EIF2AK3 activates EIF2S1.
* EIF2S1 activates ATF4.
* ATF4 induces expression of DDIT3.
* 112671425 [CASP12] activates CASP3.
* PRNP inhibits CACNA1B group (CACNA1B, CACNA1C, CACNA1D, CACNA1F, CACNA1S).
* PRNP inhibits the complex of PSMA6 group (PSMA6, PSMA2, PSMA4, PSMA8, PSMA7, PSMA5, PSMA1, PSMA3, PSMB6, PSMB7, PSMB3, PSMB2, PSMB5, PSMB1, PSMB4, 112651142 [PSMA6], 112641493 [PSMA1], 112645056 [PSMA1], 112653675 [PSMA1], 112657136 [PSMA1], 112662342 [PSMA1], 112669358 [PSMA1], 112675844 [PSMA1], 112678369 [PSMA1], 125754355 [PSMA1], 112658404 [PSMB3]) + PSMC2 group (PSMC2, PSMC1, PSMC4, PSMC6, PSMC3, PSMC5, PSMD2, PSMD1, PSMD3, PSMD9, PSMD12, PSMD11, PSMD6, PSMD7, PSMD13, PSMD4, PSMD14, PSMD8, ADRM1, SEM1, 112659172 [PSMC1], 112671786 [PSMC3], 112669413 [SHFM1]).
* APAF1 activates CASP9.
* CASP9 activates CASP3.
* 112653556 [CYC]/112670591 [CYC]/112678206 [CYC] activates CASP9.
* PRNP changes state to PRNP.
* PRNP changes state to PRNP.
* PRNP indirectly activates NOTCH1.
* PRNP activates CAV1/CAV2/CAV3.
* CAV1/CAV2/CAV3 activates FYN.
* FYN activates PIK3CD group (PIK3CD, PIK3CB, PIK3CA, PIK3R3, PIK3R1, PIK3R2).
* PIK3CD group activates PRKCD.
* PRKCD activates the complex of CYBB + 112646812 [CYBA] + NCF1 + NCF2 + RAC1/RAC2 + NCF4.
* The complex of CYBB + 112646812 [CYBA] + NCF1 + NCF2 + RAC1/RAC2 + NCF4 activates MAPK3/MAPK1/112669083 [ERK].
* The complex of CYBB + 112646812 [CYBA] + NCF1 + NCF2 + RAC1/RAC2 + NCF4 activates Hydrogen peroxide/Superoxide.
* MAPK3/MAPK1/112669083 [ERK] activates CREB1 group (CREB1, ATF2, ATF4, CREB3L4, CREB3, CREB3L1, CREB3L3, CREB3L2, CREB5, ATF6B).
* CREB1 group induces expression of EGR1.
* EGR1 induces expression of CCL5.
* PRNP activates GSK3B and CSNK2A2/CSNK2A1/CSNK2B.
* CSNK2A2/CSNK2A1/CSNK2B inhibits KIF5C group (KIF5C, KIF5B, KIF5A, KLC4, KLC3, KLC1) by phosphorylation.
* GSK3B inhibits KIF5C group by phosphorylation.

Genes
* SDHA (112662906): succinate dehydrogenase [ubiquinone] flavoprotein subunit, mitochondrial isoform X1 [K00234; EC 1.3.5.1]
* SDHB (112660061): succinate dehydrogenase [ubiquinone] iron-sulfur subunit, mitochondrial isoform X1 [K00235; EC 1.3.5.1]
* 112675119: succinate dehydrogenase [ubiquinone] iron-sulfur subunit, mitochondrial-like [K00235; EC 1.3.5.1]
* SDHC (112643036): succinate dehydrogenase cytochrome b560 subunit, mitochondrial isoform X1 [K00236]
* SDHD (112671340): succinate dehydrogenase [ubiquinone] cytochrome b small subunit, mitochondrial isoform X1 [K00237]
* 112645623: cytochrome b-c1 complex subunit Rieske, mitochondrial [K00411; EC 7.1.1.8]
* 112662205: cytochrome c1, heme protein, mitochondrial [K00413]
* 112665750: cytochrome b-c1 complex subunit 1, mitochondrial isoform X1 [K00414]
* 112640264: cytochrome b-c1 complex subunit 2, mitochondrial isoform X2 [K00415]
* 112669654: cytochrome b-c1 complex subunit 2, mitochondrial-like [K00415]
* 112642556: cytochrome b-c1 complex subunit 6, mitochondrial isoform X1 [K00416]
* 112650722: cytochrome b-c1 complex subunit 7 isoform X1 [K00417]
* 112650058: cytochrome b-c1 complex subunit 8 isoform X1 [K00418]
* 112676792: cytochrome b-c1 complex subunit 9 isoform X2 [K00419]
* 112666200: cytochrome b-c1 complex subunit 10 [K00420]
* PIK3CD (112646871): phosphatidylinositol 4,5-bisphosphate 3-kinase catalytic subunit delta isoform isoform X5 [K00922; EC 2.7.1.153]
* PIK3CB (112661215): phosphatidylinositol 4,5-bisphosphate 3-kinase catalytic subunit beta isoform [K00922; EC 2.7.1.153]
* PIK3CA (112662621): phosphatidylinositol 4,5-bisphosphate 3-kinase catalytic subunit alpha isoform [K00922; EC 2.7.1.153]
* APAF1 (112654697): apoptotic protease-activating factor 1 isoform X1 [K02084]
* 112640661: ATP synthase F(0) complex subunit B1, mitochondrial [K02127]
* 112648876: ATP synthase F(0) complex subunit C2, mitochondrial-like [K02128]
* ATP5MC1 (112655310): ATP synthase F(0) complex subunit C1, mitochondrial [K02128]
* 112655416: ATP synthase F(0) complex subunit C2, mitochondrial-like [K02128]
* 112662982: ATP synthase F(0) complex subunit C2, mitochondrial-like [K02128]
* ATP5MC2 (112667173): ATP synthase F(0) complex subunit C2, mitochondrial isoform X1 [K02128]
* ATP5MC3 (112668135): ATP synthase F(0) complex subunit C3, mitochondrial [K02128]
* 118350644: ATP synthase F(0) complex subunit C3, mitochondrial-like [K02128]
* 118355186: ATP synthase F(0) complex subunit C2, mitochondrial-like [K02128]
* ATP5PF (112661929): ATP synthase-coupling factor 6, mitochondrial isoform X1 [K02131]
* 112678736: ATP synthase-coupling factor 6, mitochondrial-like [K02131]
* ATP5F1A (112647792): ATP synthase subunit alpha, mitochondrial [K02132]
* 112661675: LOW QUALITY PROTEIN: ATP synthase subunit alpha, mitochondrial-like [K02132]
* ATP5F1B (112678005): ATP synthase subunit beta, mitochondrial isoform X5 [K02133; EC 7.1.2.2]
* ATP5F1D (112666177): ATP synthase subunit delta, mitochondrial [K02134]
* ATP5F1E (112674194): ATP synthase subunit epsilon, mitochondrial [K02135]
* 112645053: ATP synthase subunit O, mitochondrial-like [K02137]
* ATP5PO (112661712): ATP synthase subunit O, mitochondrial isoform X1 [K02137]
* 112668013: ATP synthase subunit O, mitochondrial-like [K02137]
* 112641957: ATP synthase subunit d, mitochondrial-like [K02138]
* 112647980: ATP synthase subunit d, mitochondrial-like [K02138]
* 112654881: ATP synthase subunit d, mitochondrial-like [K02138]
* 112655980: ATP synthase subunit d, mitochondrial-like [K02138]
* 112659988: ATP synthase subunit d, mitochondrial [K02138]
* 112668567: ATP synthase subunit d, mitochondrial-like [K02138]
* 112670682: ATP synthase subunit d, mitochondrial-like [K02138]
* ATP5PD (112672785): ATP synthase subunit d, mitochondrial [K02138]
* 125754599: ATP synthase subunit d, mitochondrial-like [K02138]
* 125754631: ATP synthase subunit d, mitochondrial-like [K02138]
* BAD (112659359): bcl2-associated agonist of cell death [K02158]
* BAX (112645177): apoptosis regulator BAX [K02159]
* CASP3 (112675231): caspase-3 isoform X1 [K02187; EC 3.4.22.56]
* 112646773: cytochrome c oxidase subunit 4 isoform 1, mitochondrial isoform X1 [K02263]
* 112673765: cytochrome c oxidase subunit 4 isoform 2, mitochondrial [K02263]
* 112669019: cytochrome c oxidase subunit 5A, mitochondrial-like [K02264]
* 112675573: cytochrome c oxidase subunit 5A, mitochondrial [K02264]
* 112669031: cytochrome c oxidase subunit 5B, mitochondrial-like [K02265]
* 112670808: cytochrome c oxidase subunit 5B, mitochondrial isoform X1 [K02265]
* 112640146: cytochrome c oxidase subunit 6A2, mitochondrial [K02266]
* 112655679: cytochrome c oxidase subunit 6A1, mitochondrial-like [K02266]
* 112667822: LOW QUALITY PROTEIN: cytochrome c oxidase subunit 6A1, mitochondrial-like [K02266]
* 112676672: cytochrome c oxidase subunit 6A1, mitochondrial isoform X1 [K02266]
* 112643623: cytochrome c oxidase subunit 6B1 isoform X1 [K02267]
* 112644991: cytochrome c oxidase subunit 6B2 [K02267]
* 112657639: cytochrome c oxidase subunit 6B1-like [K02267]
* 112660066: cytochrome c oxidase subunit 6B1-like [K02267]
* 112665643: cytochrome c oxidase subunit 6B1 [K02267]
* 112678400: cytochrome c oxidase subunit 6C [K02268]
* 112643625: cytochrome c oxidase subunit 7A1, mitochondrial isoform X1 [K02270]
* 112658567: cytochrome c oxidase subunit 7A2, mitochondrial isoform X1 [K02270]
* COX7A2L (112664458): cytochrome c oxidase subunit 7A-related protein, mitochondrial [K02270]
* 118355483: cytochrome c oxidase subunit 7A2, mitochondrial-like [K02270]
* 112643473: cytochrome c oxidase subunit 7B, mitochondrial-like [K02271]
* 112650945: cytochrome c oxidase subunit 7B, mitochondrial-like [K02271]
* 112652117: cytochrome c oxidase subunit 7B2, mitochondrial [K02271]
* 112664558: cytochrome c oxidase subunit 7B, mitochondrial-like [K02271]
* 112671885: cytochrome c oxidase subunit 7B, mitochondrial [K02271]
* 112678421: cytochrome c oxidase subunit 7B, mitochondrial-like [K02271]
* 118352292: cytochrome c oxidase subunit 7B, mitochondrial-like [K02271]
* 112653522: cytochrome c oxidase subunit 7C, mitochondrial [K02272]
* 112669591: cytochrome c oxidase subunit 7C, mitochondrial-like [K02272]
* 112671697: cytochrome c oxidase subunit 7C, mitochondrial-like [K02272]
* 112675990: cytochrome c oxidase subunit 7C, mitochondrial-like [K02272]
* 125753053: cytochrome c oxidase subunit 7C, mitochondrial-like [K02272]
* 112653719: cytochrome c oxidase subunit 8A, mitochondrial-like [K02273]
* 112659430: cytochrome c oxidase subunit 8A, mitochondrial [K02273]
* 112671942: cytochrome c oxidase subunit 8A, mitochondrial-like [K02273]
* NOTCH1 (112677443): Notch 1 [K02599]
* PIK3R3 (112642563): phosphatidylinositol 3-kinase regulatory subunit gamma isoform X1 [K02649]
* PIK3R1 (112660199): phosphatidylinositol 3-kinase regulatory subunit alpha isoform X1 [K02649]
* PIK3R2 (112666735): phosphatidylinositol 3-kinase regulatory subunit beta [K02649]
* 112641493: proteasome subunit alpha type-1-like [K02725; EC 3.4.25.1]
* 112645056: proteasome subunit alpha type-1-like [K02725; EC 3.4.25.1]
* 112653675: proteasome subunit alpha type-1-like [K02725; EC 3.4.25.1]
* 112657136: proteasome subunit alpha type-1 [K02725; EC 3.4.25.1]
* 112662342: proteasome subunit alpha type-1 [K02725; EC 3.4.25.1]
* PSMA1 (112667667): proteasome subunit alpha type-1 isoform X2 [K02725; EC 3.4.25.1]
* 112669358: proteasome subunit alpha type-1-like [K02725; EC 3.4.25.1]
* 112675844: proteasome subunit alpha type-1-like [K02725; EC 3.4.25.1]
* 112678369: proteasome subunit alpha type-1-like [K02725; EC 3.4.25.1]
* 125754355: proteasome subunit alpha type-1 [K02725; EC 3.4.25.1]
* PSMA2 (112661294): proteasome subunit alpha type-2 [K02726; EC 3.4.25.1]
* PSMA3 (112657247): proteasome subunit alpha type-3 [K02727; EC 3.4.25.1]
* PSMA4 (112662212): proteasome subunit alpha type-4 isoform X1 [K02728; EC 3.4.25.1]
* PSMA5 (112640716): proteasome subunit alpha type-5 [K02729; EC 3.4.25.1]
* 112651142: LOW QUALITY PROTEIN: proteasome subunit alpha type-6-like [K02730; EC 3.4.25.1]
* PSMA6 (112657128): proteasome subunit alpha type-6 isoform X1 [K02730; EC 3.4.25.1]
* PSMA8 (112647941): proteasome subunit alpha-type 8 isoform X1 [K02731; EC 3.4.25.1]
* PSMA7 (112674222): proteasome subunit alpha type-7 [K02731; EC 3.4.25.1]
* PSMB1 (112658266): proteasome subunit beta type-1 [K02732; EC 3.4.25.1]
* PSMB2 (112642411): proteasome subunit beta type-2 isoform X1 [K02734; EC 3.4.25.1]
* PSMB3 (112655657): proteasome subunit beta type-3 [K02735; EC 3.4.25.1]
* 112658404: proteasome subunit beta type-3-like [K02735; EC 3.4.25.1]
* PSMB4 (112663964): proteasome subunit beta type-4 [K02736; EC 3.4.25.1]
* PSMB5 (112657343): proteasome subunit beta type-5 [K02737; EC 3.4.25.1]
* PSMB6 (112647521): proteasome subunit beta type-6 [K02738; EC 3.4.25.1]
* PSMB7 (112677182): proteasome subunit beta type-7 isoform X2 [K02739; EC 3.4.25.1]
* PSMD2 (112662784): 26S proteasome non-ATPase regulatory subunit 2 [K03028]
* PSMD4 (112663973): 26S proteasome non-ATPase regulatory subunit 4 isoform X1 [K03029]
* PSMD14 (112674684): 26S proteasome non-ATPase regulatory subunit 14 [K03030]
* PSMD8 (112645523): 26S proteasome non-ATPase regulatory subunit 8 [K03031]
* PSMD1 (112669877): 26S proteasome non-ATPase regulatory subunit 1 [K03032]
* PSMD3 (112655117): 26S proteasome non-ATPase regulatory subunit 3 [K03033]
* PSMD12 (112652946): 26S proteasome non-ATPase regulatory subunit 12 isoform X1 [K03035]
* PSMD11 (112655095): 26S proteasome non-ATPase regulatory subunit 11 [K03036]
* PSMD6 (112666018): 26S proteasome non-ATPase regulatory subunit 6 isoform X1 [K03037]
* PSMD7 (112646563): 26S proteasome non-ATPase regulatory subunit 7 [K03038]
* PSMD13 (112663553): 26S proteasome non-ATPase regulatory subunit 13 [K03039]
* PSMC2 (112661487): 26S proteasome regulatory subunit 7 [K03061]
* PSMC1 (112656874): 26S proteasome regulatory subunit 4 [K03062]
* 112659172: 26S proteasome regulatory subunit 4-like [K03062]
* PSMC4 (112645470): 26S proteasome regulatory subunit 6B [K03063]
* PSMC6 (112657073): 26S proteasome regulatory subunit 10B isoform X1 [K03064]
* PSMC3 (112663330): 26S proteasome regulatory subunit 6A isoform X1 [K03065]
* 112671786: 26S proteasome regulatory subunit 6A-like [K03065]
* PSMC5 (112652916): 26S proteasome regulatory subunit 8 [K03066]
* GSK3B (112677588): glycogen synthase kinase-3 beta isoform X3 [K03083; EC 2.7.11.26]
* CSNK2A2 (112660103): casein kinase II subunit alpha' isoform X1 [K03097; EC 2.7.11.1]
* CSNK2A1 (112673738): casein kinase II subunit alpha [K03097; EC 2.7.11.1]
* CSNK2B (112641305): casein kinase II subunit beta isoform X1 [K03115]
* TNF (112641287): tumor necrosis factor [K03156]
* EIF2S1 (112658058): eukaryotic translation initiation factor 2 subunit 1 [K03237]
* 112641324: heat shock 70kDa protein 1/6/8 [K03283]
* 112641325: heat shock 70kDa protein 1/6/8 [K03283]
* 112650061: heat shock 70kDa protein 1/6/8 [K03283]
* HSPA8 (112671161): heat shock cognate 71 kDa protein isoform X2 [K03283]
* 125752189: heat shock 70kDa protein 1/6/8 [K03283]
* NDUFS1 (112656793): NADH-ubiquinone oxidoreductase 75 kDa subunit, mitochondrial isoform X1 [K03934; EC 7.1.1.2]
* NDUFS2 (112643024): NADH dehydrogenase [ubiquinone] iron-sulfur protein 2, mitochondrial [K03935; EC 7.1.1.2]
* NDUFS3 (112663336): NADH dehydrogenase [ubiquinone] iron-sulfur protein 3, mitochondrial [K03936; EC 7.1.1.2]
* 112646084: NADH dehydrogenase [ubiquinone] iron-sulfur protein 4, mitochondrial-like [K03937]
* NDUFS4 (112651294): NADH dehydrogenase [ubiquinone] iron-sulfur protein 4, mitochondrial isoform X1 [K03937]
* NDUFS5 (112642341): NADH dehydrogenase [ubiquinone] iron-sulfur protein 5 isoform X1 [K03938]
* NDUFS6 (112662703): NADH dehydrogenase [ubiquinone] iron-sulfur protein 6, mitochondrial [K03939]
* NDUFS7 (112666186): NADH dehydrogenase [ubiquinone] iron-sulfur protein 7, mitochondrial isoform X1 [K03940; EC 7.1.1.2]
* NDUFS8 (112659312): NADH dehydrogenase [ubiquinone] iron-sulfur protein 8, mitochondrial isoform X3 [K03941; EC 7.1.1.2]
* 112667486: NADH dehydrogenase [ubiquinone] iron-sulfur protein 8, mitochondrial-like [K03941; EC 7.1.1.2]
* 112647056: NADH dehydrogenase [ubiquinone] flavoprotein 1, mitochondrial [K03942; EC 7.1.1.2]
* NDUFV1 (112659341): NADH dehydrogenase [ubiquinone] flavoprotein 1, mitochondrial [K03942; EC 7.1.1.2]
* NDUFV2 (112648058): NADH dehydrogenase [ubiquinone] flavoprotein 2, mitochondrial [K03943; EC 7.1.1.2]
* NDUFV3 (112669177): NADH dehydrogenase [ubiquinone] flavoprotein 3, mitochondrial isoform X1 [K03944]
* NDUFA1 (112649282): NADH dehydrogenase [ubiquinone] 1 alpha subcomplex subunit 1 [K03945]
* 112655613: LOW QUALITY PROTEIN: NADH dehydrogenase [ubiquinone] 1 alpha subcomplex subunit 1-like [K03945]
* 112663986: NADH dehydrogenase [ubiquinone] 1 alpha subcomplex subunit 1-like [K03945]
* 112669712: NADH dehydrogenase [ubiquinone] 1 alpha subcomplex subunit 1-like [K03945]
* 112653127: NADH dehydrogenase [ubiquinone] 1 alpha subcomplex subunit 2-like [K03946]
* NDUFA2 (112658832): NADH dehydrogenase [ubiquinone] 1 alpha subcomplex subunit 2 [K03946]
* 112651067: NADH dehydrogenase [ubiquinone] 1 alpha subcomplex subunit 3-like [K03947]
* 112671733: NADH dehydrogenase [ubiquinone] 1 alpha subcomplex subunit 3-like [K03947]
* 125752483: NADH dehydrogenase [ubiquinone] 1 alpha subcomplex subunit 3 [K03947]
* 112643457: cytochrome c oxidase subunit NDUFA4-like [K03948]
* 112659729: cytochrome c oxidase subunit NDUFA4-like [K03948]
* COXFA4 (112674847): cytochrome c oxidase subunit NDUFA4 [K03948]
* 112675526: cytochrome c oxidase subunit NDUFA4-like [K03948]
* 112675938: cytochrome c oxidase subunit NDUFA4-like [K03948]
* COXFA4L2 (112677988): NADH dehydrogenase [ubiquinone] 1 alpha subcomplex subunit 4-like 2 isoform X1 [K03948]
* 112649746: NADH dehydrogenase [ubiquinone] 1 alpha subcomplex subunit 5-like isoform X1 [K03949]
* 112657429: LOW QUALITY PROTEIN: NADH dehydrogenase [ubiquinone] 1 alpha subcomplex subunit 5-like [K03949]
* NDUFA5 (112675011): NADH dehydrogenase [ubiquinone] 1 alpha subcomplex subunit 5 [K03949]
* 118354020: LOW QUALITY PROTEIN: NADH dehydrogenase [ubiquinone] 1 alpha subcomplex subunit 5-like [K03949]
* NDUFA6 (112666700): NADH dehydrogenase [ubiquinone] 1 alpha subcomplex subunit 6 [K03950]
* NDUFA7 (112666407): NADH dehydrogenase [ubiquinone] 1 alpha subcomplex subunit 7 [K03951]
* NDUFA8 (112677158): NADH dehydrogenase [ubiquinone] 1 alpha subcomplex subunit 8 isoform X1 [K03952]
* NDUFA9 (112669059): NADH dehydrogenase [ubiquinone] 1 alpha subcomplex subunit 9, mitochondrial [K03953]
* NDUFA10 (112670006): NADH dehydrogenase [ubiquinone] 1 alpha subcomplex subunit 10, mitochondrial isoform X1 [K03954]
* NDUFAB1 (112640237): acyl carrier protein, mitochondrial [K03955]
* 112651654: acyl carrier protein, mitochondrial-like [K03955]
* NDUFA11 (112666355): NADH dehydrogenase [ubiquinone] 1 alpha subcomplex subunit 11 isoform X4 [K03956]
* 112646040: NADH dehydrogenase [ubiquinone] 1 beta subcomplex subunit 1 [K03957]
* 118351720: NADH dehydrogenase [ubiquinone] 1 beta subcomplex subunit 1-like [K03957]
* 118355324: NADH dehydrogenase [ubiquinone] 1 beta subcomplex subunit 1-like [K03957]
* NDUFB1 (118355555): NADH dehydrogenase [ubiquinone] 1 beta subcomplex subunit 1 [K03957]
* 112649336: NADH dehydrogenase [ubiquinone] 1 beta subcomplex subunit 2, mitochondrial-like [K03958]
* NDUFB2 (112650992): NADH dehydrogenase [ubiquinone] 1 beta subcomplex subunit 2, mitochondrial isoform X1 [K03958]
* NDUFB3 (112656283): LOW QUALITY PROTEIN: NADH dehydrogenase [ubiquinone] 1 beta subcomplex subunit 3 [K03959]
* NDUFB4 (112677535): NADH dehydrogenase [ubiquinone] 1 beta subcomplex subunit 4 isoform X2 [K03960]
* 112644265: NADH dehydrogenase [ubiquinone] 1 beta subcomplex subunit 5, mitochondrial-like [K03961]
* NDUFB5 (112662850): NADH dehydrogenase [ubiquinone] 1 beta subcomplex subunit 5, mitochondrial [K03961]
* NDUFB6 (112650486): NADH dehydrogenase [ubiquinone] 1 beta subcomplex subunit 6 isoform X1 [K03962]
* 112678755: NADH dehydrogenase [ubiquinone] 1 beta subcomplex subunit 6-like [K03962]
* NDUFB7 (112666636): NADH dehydrogenase [ubiquinone] 1 beta subcomplex subunit 7 [K03963]
* NDUFB8 (112672201): NADH dehydrogenase [ubiquinone] 1 beta subcomplex subunit 8, mitochondrial isoform X1 [K03964]
* NDUFB9 (112662129): NADH dehydrogenase [ubiquinone] 1 beta subcomplex subunit 9 isoform X1 [K03965]
* NDUFB10 (112640558): NADH dehydrogenase [ubiquinone] 1 beta subcomplex subunit 10 [K03966]
* 112648012: NADH dehydrogenase [ubiquinone] 1 beta subcomplex subunit 10-like [K03966]
* NDUFC1 (112669293): NADH dehydrogenase [ubiquinone] 1 subunit C1, mitochondrial [K03967]
* NDUFC2 (112642121): NADH dehydrogenase [ubiquinone] 1 subunit C2 [K03968]
* C1QA (112660138): complement C1q subcomponent subunit A [K03986]
* C1QB (112660280): complement C1q subcomponent subunit B [K03987]
* C1QC (112660137): complement C1q subcomponent subunit C [K03988]
* C5 (112649922): complement C5 isoform X1 [K03994]
* C6 (112652833): complement component 6 [K03995]
* C7 (112652640): complement component 7 [K03996]
* C8A (112647098): complement component C8 alpha chain isoform X1 [K03997]
* C8B (112647100): complement component C8 beta chain [K03998]
* C8G (112677467): complement component C8 gamma chain isoform X1 [K03999]
* C9 (112652759): complement component C9 [K04000]
* PRKACB (112640987): cAMP-dependent protein kinase catalytic subunit beta isoform X1 [K04345; EC 2.7.11.11]
* PRKACA (112666620): cAMP-dependent protein kinase catalytic subunit alpha isoform X1 [K04345; EC 2.7.11.11]
* PPP3CA (112644642): protein phosphatase 3 catalytic subunit alpha isoform X1 [K04348; EC 3.1.3.16]
* PPP3CB (112651490): serine/threonine-protein phosphatase 2B catalytic subunit beta isoform isoform X1 [K04348; EC 3.1.3.16]
* PPP3CC (112669758): serine/threonine-protein phosphatase 2B catalytic subunit gamma isoform isoform X2 [K04348; EC 3.1.3.16]
* MAPK3 (112640050): mitogen-activated protein kinase 3 isoform X1 [K04371; EC 2.7.11.24]
* 112669083: mitogen-activated protein kinase 3-like [K04371; EC 2.7.11.24]
* MAPK1 (112677029): mitogen-activated protein kinase 1 [K04371; EC 2.7.11.24]
* ATF4 (112667576): cyclic AMP-dependent transcription factor ATF-4 [K04374]
* IL1A (112664387): interleukin-1 alpha [K04383]
* RAC1 (112646333): ras-related C3 botulinum toxin substrate 1 isoform X2 [K04392]
* CASP9 (112659987): caspase-9 isoform X1 [K04399; EC 3.4.22.62]
* MAPK10 (112645941): mitogen-activated protein kinase 10 isoform X1 [K04440; EC 2.7.11.24]
* MAPK9 (112659577): mitogen-activated protein kinase 9 isoform X1 [K04440; EC 2.7.11.24]
* MAPK8 (112671968): mitogen-activated protein kinase 8 isoform X3 [K04440; EC 2.7.11.24]
* MAPK14 (112641479): mitogen-activated protein kinase 14 isoform X1 [K04441; EC 2.7.11.24]
* MAPK13 (112641481): mitogen-activated protein kinase 13 [K04441; EC 2.7.11.24]
* MAPK11 (112665560): mitogen-activated protein kinase 11 isoform X3 [K04441; EC 2.7.11.24]
* MAPK12 (112665622): mitogen-activated protein kinase 12 isoform X2 [K04441; EC 2.7.11.24]
* ATF2 (112668134): cyclic AMP-dependent transcription factor ATF-2 isoform X1 [K04450]
* DDIT3 (112677982): DNA damage-inducible transcript 3 protein [K04452]
* IL1B (112664386): interleukin-1 beta [K04519]
* SOD1 (112661655): superoxide dismutase [Cu-Zn] isoform X1 [K04565; EC 1.15.1.1]
* 112671425: caspase-12 isoform X1 [K04741; EC 3.4.22.-]
* CACNA1B (112677513): voltage-dependent N-type calcium channel subunit alpha-1B isoform X4 [K04849]
* CACNA1C (112668971): voltage-dependent L-type calcium channel subunit alpha-1C isoform X3 [K04850]
* CACNA1D (112665919): voltage-dependent L-type calcium channel subunit alpha-1D isoform X1 [K04851]
* CACNA1F (112673110): voltage-dependent L-type calcium channel subunit alpha-1F isoform X1 [K04853]
* CACNA1S (112667091): voltage-dependent L-type calcium channel subunit alpha-1S isoform X1 [K04857]
* ITPR1 (112662581): inositol 1,4,5-trisphosphate receptor type 1 isoform X1 [K04958]
* ITPR2 (112665544): inositol 1,4,5-trisphosphate receptor type 2 isoform X1 [K04959]
* ITPR3 (112641421): inositol 1,4,5-trisphosphate receptor type 3 isoform X3 [K04960]
* RYR1 (112645518): LOW QUALITY PROTEIN: ryanodine receptor 1 [K04961]
* RYR2 (112660774): ryanodine receptor 2 [K04962]
* RYR3 (112676192): ryanodine receptor 3 isoform X1 [K04963]
* GRIN1 (112677485): glutamate receptor ionotropic, NMDA 1 isoform X1 [K05208]
* GRIN2A (112640386): glutamate receptor ionotropic, NMDA 2A [K05209]
* GRIN2B (112665422): glutamate receptor ionotropic, NMDA 2B isoform X1 [K05210]
* GRIN2C (112672773): glutamate receptor ionotropic, NMDA 2C isoform X1 [K05211]
* GRIN2D (112645204): glutamate receptor ionotropic, NMDA 2D isoform X1 [K05212]
* GRIN3A (112650030): glutamate receptor ionotropic, NMDA 3A isoform X1 [K05213]
* GRIN3B (112666165): glutamate receptor ionotropic, NMDA 3B [K05214]
* IL6 (112670562): interleukin-6 [K05405]
* PRNP (112673643): prion protein [K05634]
* LAMC1 (112648478): laminin subunit gamma-1 [K05635]
* FYN (112658623): tyrosine-protein kinase Fyn isoform X1 [K05703; EC 2.7.10.2]
* 112671433: LOW QUALITY PROTEIN: voltage-dependent anion-selective channel protein 1-like [K05862]
* VDAC1 (118350204): voltage-dependent anion-selective channel protein 1 [K05862]
* SLC25A31 (112642775): ADP/ATP translocase 4 [K05863]
* SLC25A5 (112649317): ADP/ATP translocase 2 [K05863]
* SLC25A6 (112651963): ADP/ATP translocase 3 [K05863]
* SLC25A4 (112675217): ADP/ATP translocase 1 isoform X1 [K05863]
* CREB1 (112656471): cyclic AMP-responsive element-binding protein 1 isoform X1 [K05870]
* PRKCD (112665911): protein kinase C delta type isoform X3 [K06068; EC 2.7.11.13]
* PPP3R2 (112650031): calcineurin subunit B type 2 [K06268]
* PPP3R1 (112673922): calcineurin subunit B type 1 isoform X1 [K06268]
* CAV1 (112670793): caveolin-1 isoform X1 [K06278]
* NCAM2 (112661610): neural cell adhesion molecule 2 isoform X1 [K06491]
* NCAM1 (112671324): neural cell adhesion molecule 1 isoform X12 [K06491]
* ADRM1 (112674229): proteasomal ubiquitin receptor ADRM1 isoform X1 [K06691]
* PSMD9 (112676500): 26S proteasome non-ATPase regulatory subunit 9 [K06693]
* 112656371: tubulin alpha-1B chain isoform X1 [K07374]
* TUBA4A (112656372): tubulin alpha-4A chain isoform X1 [K07374]
* TUBAL3 (112659064): tubulin alpha chain-like 3 isoform X1 [K07374]
* 112667043: tubulin alpha chain-like isoform X1 [K07374]
* TUBA8 (112668951): tubulin alpha-8 chain isoform X1 [K07374]
* 112677006: tubulin alpha-3 chain-like [K07374]
* 112677007: tubulin alpha-3 chain [K07374]
* 112678286: tubulin alpha-1B chain isoform X1 [K07374]
* 112678287: tubulin alpha-1A chain [K07374]
* 112678288: tubulin alpha-1C chain isoform X1 [K07374]
* TUBB (112641255): tubulin beta chain [K07375]
* TUBB3 (112646852): tubulin beta-3 chain [K07375]
* 112648004: LOW QUALITY PROTEIN: tubulin beta chain [K07375]
* TUBB6 (112648102): tubulin beta-6 chain [K07375]
* TUBB2A (112659313): tubulin beta-2A chain isoform X4 [K07375]
* TUBB4A (112666377): tubulin beta-4A chain [K07375]
* 112668213: tubulin beta chain-like isoform X1 [K07375]
* TUBB1 (112674192): tubulin beta-1 chain isoform X1 [K07375]
* TUBB4B (112677497): tubulin beta-4B chain isoform X1 [K07375]
* RAC2 (112668452): ras-related C3 botulinum toxin substrate 2 isoform X1 [K07860]
* 112646812: cytochrome b-245, alpha polypeptide [K08009]
* NCF2 (112648484): neutrophil cytosolic factor 2 [K08010]
* NCF1 (112646127): neutrophil cytosolic factor 1 [K08011]
* NCF4 (112668559): neutrophil cytosolic factor 4 [K08012]
* 112653556: cytochrome c [K08738]
* 112670591: cytochrome c [K08738]
* 112678206: cytochrome c [K08738]
* EIF2AK3 (112664364): eukaryotic translation initiation factor 2-alpha kinase 3 [K08860; EC 2.7.11.1]
* CREB5 (112670641): cyclic AMP-responsive element-binding protein 5 isoform X1 [K09047]
* CREB3L4 (112647736): cyclic AMP-responsive element-binding protein 3-like protein 4 [K09048]
* CREB3 (112650165): cyclic AMP-responsive element-binding protein 3 isoform X1 [K09048]
* CREB3L1 (112663293): cyclic AMP-responsive element-binding protein 3-like protein 1 isoform X1 [K09048]
* CREB3L3 (112666968): cyclic AMP-responsive element-binding protein 3-like protein 3 [K09048]
* CREB3L2 (112670436): cyclic AMP-responsive element-binding protein 3-like protein 2 [K09048]
* ATF6B (112641337): cyclic AMP-dependent transcription factor ATF-6 beta isoform X1 [K09049]
* EGR1 (112650034): early growth response protein 1 [K09203]
* HSPA5 (112677202): endoplasmic reticulum chaperone BiP [K09490; EC 5.6.1.10]
* STIP1 (112659365): stress-induced-phosphoprotein 1 [K09553]
* PPIF (112651452): peptidyl-prolyl cis-trans isomerase F, mitochondrial [K09565; EC 5.2.1.8]
* KIF5C (112649490): kinesin heavy chain [K10396; EC 5.6.1.3]
* KIF5B (112670360): kinesin-1 heavy chain [K10396; EC 5.6.1.3]
* KIF5A (112677975): kinesin heavy chain isoform X1 [K10396; EC 5.6.1.3]
* KLC4 (112641611): kinesin light chain 4 [K10407]
* KLC3 (112645307): kinesin light chain 3 isoform X2 [K10407]
* KLC1 (112657137): kinesin light chain 1 isoform X1 [K10407]
* 112669413: 26S proteasome complex subunit SEM1 [K10881]
* SEM1 (112674881): 26S proteasome complex subunit SEM1 [K10881]
* NDUFB11 (112673263): NADH dehydrogenase [ubiquinone] 1 beta subcomplex subunit 11, mitochondrial [K11351]
* NDUFA12 (112654563): NADH dehydrogenase [ubiquinone] 1 alpha subcomplex subunit 12 [K11352]
* NDUFA13 (112666789): NADH dehydrogenase [ubiquinone] 1 alpha subcomplex subunit 13 isoform X1 [K11353]
* CCL5 (112655299): C-C motif chemokine 5 [K12499]
* CAV2 (112670794): caveolin-2 isoform X1 [K12958]
* CAV3 (112662331): caveolin-3 [K12959]
* VDAC2 (112651940): voltage-dependent anion-selective channel protein 2 isoform X1 [K15040]
* 112654613: voltage-dependent anion-selective channel protein 3-like [K15041]
* VDAC3 (112656506): voltage-dependent anion-selective channel protein 3 isoform X2 [K15041]
* 112673224: voltage-dependent anion-selective channel protein 3-like [K15041]
* MCU (112652024): calcium uniporter protein, mitochondrial isoform X4 [K20858]
* CYBB (112655047): cytochrome b-245 heavy chain [K21421; EC 1.-.-.-]

This pathway is Prion disease - Canis lupus dingo (dingo).
KEGG pathway clud05020
Class: Human Diseases > Neurodegenerative disease

Prion diseases, also termed transmissible spongiform encephalopathies (TSEs), are a group of fatal neurodegenerative diseases that affect humans and a number of other animal species. The etiology of these diseases is thought to be associated with the conversion of a normal protein, PrPC, into an infectious, pathogenic form, PrPSc. The conversion is induced by prion infections (for example, variant Creutzfeldt-Jakob disease (vCJD), iatrogenic CJD, Kuru), mutations (familial CJD, Gerstmann-Straussler-Scheinker syndrome, fatal familial insomnia (FFI)) or unknown factors (sporadic CJD (sCJD)), and is thought to occur after PrPC has reached the plasma membrane or is re-internalized for degradation. The PrPSc form shows greater protease resistance than PrPC and accumulates in affected individuals, often in the form of extracellular plaques. Pathways that may lead to neuronal death comprise oxidative stress, regulated activation of complement, ubiquitin-proteasome and endosomal-lysosomal systems, synaptic alterations and dendritic atrophy, corticosteroid response, and endoplasmic reticulum stress. In addition, the conformational transition could lead to the lost of a beneficial activity of the natively folded protein, PrPC.
